Lactobacillus plantarum strain MHO2.9 (Tjmoutinho/Lactobacillus), a genome-scale metabolic model of Lactiplantibacillus plantarum: subsystems with one or two reactions
The model file names no subsystems; reactions are grouped by the subsystem or pathway that their identifiers have in BiGG, VMH, KEGG or MetaCyc, so a group may be only a fragment of its pathway.

1. Isochorismate pyruvate-hydrolase, EC 3.3.2.1
   H2O + Isochorismate → Pyruvate + 2,3-Dihydroxy-2,3-dihydrobenzoate  (cytosol)
   Genes: 1590_._338_._peg_._2936
Subsystem: Biosynthesis of siderophore group nonribosomal peptides

1. trans-2-Methyl-5-isopropylhexa-2,5-dienal dehydrogenase, EC 1.2.1.-
   H2O + NAD + trans-2-Methyl-5-isopropylhexa-2,5-dienal ⇌ NADH + 2 H+ + trans-2-Methyl-5-isopropylhexa-2,5-dienoic acid  (cytosol)
   Genes: 1590_._338_._peg_._1211
2. cis-2-Methyl-5-isopropylhexa-2,5-dienal dehydrogenase, EC 1.2.1.-
   H2O + NAD + cis-2-Methyl-5-isopropylhexa-2,5-dienal ⇌ NADH + 2 H+ + cis-2-Methyl-5-isopropylhexa-2,5-dienoic acid  (cytosol)
   Genes: 1590_._338_._peg_._1211
Subsystem: Limonene and pinene degradation

1. S-ribosylhomocysteine lyase, EC 4.4.1.21
   S-Ribosylhomocysteine → Homocysteine + 4-5-dihydroxy-2-3-pentanedione  (cytosol)
   Genes: 1590_._338_._peg_._1219
Subsystem: S-adenosyl-L-methionine cycle I

1. Guanosine aminohydrolase, EC 3.5.4.15
   H2O + H+ + Guanosine ⇌ NH3 + Xanthosine  (cytosol)
   Genes: 1590_._338_._peg_._1198
Subsystem: superpathway of purines degradation in plants

1. Spermidine:putrescine 4-aminobutyltransferase (propane-1,3-diamine-forming), EC 2.5.1.44, 2.5.1.45
   Putrescine + Spermidine ⇌ 1,3-Propanediamine + Homospermidine  (cytosol)
   Genes: 1590_._338_._peg_._1018
Subsystem: homospermidine biosynthesis

1. diphosphate phosphohydrolase, EC 3.6.1.1
   H2O + PPi → 2 Phosphate + H+  (cytosol)
   Genes: 1590_._338_._peg_._2728
Subsystem: (aminomethyl)phosphonate degradation

1. Putrescine:putrescine 4-aminobutyltransferase (ammonia-forming), EC 2.5.1.44
   2 Putrescine ⇌ NH3 + Homospermidine  (cytosol)
   Genes: 1590_._338_._peg_._1018
Subsystem: Tropane, piperidine and pyridine alkaloid biosynthesis

1. 2-deoxy-D-gluconate 3-dehydrogenase, EC 1.1.1.125
   NAD + 2-Deoxy-D-gluconate ⇌ NADH + H+ + 3-Dehydro-2-deoxy-D-gluconate  (cytosol)
   Genes: 1590_._338_._peg_._291
Subsystem: 2-deoxy-D-glucose 6-phosphate degradation

1. 1D-myo-Inositol 1-phosphate phosphohydrolase, EC 3.1.3.25
   H2O + Inositol 1-phosphate → Phosphate + L-Inositol  (cytosol)
   Genes: 1590_._338_._peg_._2176
2. 1D-myo-Inositol 4-phosphate phosphohydrolase, EC 3.1.3.25
   H2O + Inositol 4-phosphate → Phosphate + L-Inositol  (cytosol)
   Genes: 1590_._338_._peg_._2176
Subsystem: Inositol phosphate metabolism

1. N-(D-1-carboxyethyl)-beta-alanine:NAD+ oxidoreductase (beta-alanine-forming), EC 1.5.1.26
   H2O + NAD + beta-Alanopine ⇌ NADH + Pyruvate + H+ + beta-Alanine  (cytosol)
   Genes: 1590_._338_._peg_._2548
Subsystem: pyruvate fermentation to opines

1. 2-O-(6-phospho-alpha-D-mannosyl)-D-glycerate 6-phosphomannohydrolase, EC 3.2.1.170
   H2O + 2(alpha-D-Mannosyl-6-phosphate)-D-glycerate ⇌ H+ + Glycerate + D-mannose-6-phosphate  (cytosol)
   Genes: 1590_._338_._peg_._275
Subsystem: 2-O-alpha-mannosyl-D-glycerate degradation

1. L-Citrulline N5-carbamoyldihydrolase, EC 3.5.1.20
   H2O + 2 H+ + Citrulline ⇌ CO2 + NH3 + Ornithine  (cytosol)
   Genes: 1590_._338_._peg_._1212 or 1590_._338_._peg_._260 or 1590_._338_._peg_._404 or 1590_._338_._peg_._43
Subsystem: L-proline biosynthesis II (from arginine)

1. UDP-N-acetyl-D-mannosamine:N-acetyl-beta-D-glucosaminyldiphosphoundecaprenol beta-1,4-N-acetylmannosaminyltransferase, EC 2.4.1.187
   UDP-N-acetyl-D-mannosamine + Undecaprenyl diphospho N-acetyl-glucosamine ⇌ UDP + N-Acetyl-beta-D-mannosaminyl-1,4-N-acetyl-D- glucosaminyldiphosphoundecaprenol  (cytosol)
   Genes: 1590_._338_._peg_._1354
Subsystem: poly(ribitol phosphate) wall teichoic acid biosynthesis I (B. subtilis)

1. sucrose:sucrose 1'-beta-D-fructosyltransferase, EC 2.4.1.99
   2 Sucrose ⇌ D-Glucose + 1F-beta-D-Fructosylsucrose  (cytosol)
   Genes: 1590_._338_._peg_._1353 or 1590_._338_._peg_._905
Subsystem: fructan biosynthesis

1. glycerol transport in/out via diffusion reversible
   Glycerol [cytosol] ⇌ Glycerol [extracellular]
   Genes: 1590_._338_._peg_._2822 or 1590_._338_._peg_._2967 or 1590_._338_._peg_._345 or 1590_._338_._peg_._6 or 1590_._338_._peg_._821
Subsystem: glycerol degradation I

1. ATP:3'-dephospho-CoA 5-triphosphoribosyltransferase, EC 2.4.2.52, 2.7.8.25
   ATP + Dephospho-CoA ⇌ Adenine + 2'-(5''-triphosphoribosyl)-3'-dephospho-CoA  (cytosol)
   Genes: 1590_._338_._peg_._1117
Subsystem: citrate lyase activation

1. rxn03762, EC 2.5.1.66
   L-Arginine + Glyceraldehyde3-phosphate ⇌ Phosphate + H+ + L-N2-(2-Carboxyethyl)arginine  (cytosol)
   Genes: 1590_._338_._peg_._1106 or 1590_._338_._peg_._1530
Subsystem: Clavulanic acid biosynthesis

1. acetyl-CoA:acetoacetyl-CoA C-acetyltransferase (thioester-hydrolysing, carboxymethyl-forming), EC 2.3.3.10, 4.1.3.5
   H2O + Acetyl-CoA + Acetoacetyl-CoA → CoA + H+ + HMG-CoA  (cytosol)
   Genes: 1590_._338_._peg_._2674
Subsystem: Synthesis and degradation of ketone bodies

1. Glutathione: 15-HPETE oxidoreductase, EC 1.11.1.9
   2 GSH + 15(S)-HPETE ⇌ H2O + Oxidized glutathione + 15(S)-HETE  (cytosol)
   Genes: 1590_._338_._peg_._776
2. Glutathione: 5-HPETE oxidoreductase, EC 1.11.1.9
   2 GSH + 5(S)-HPETE ⇌ H2O + Oxidized glutathione + 5-HETE  (cytosol)
   Genes: 1590_._338_._peg_._776
Subsystem: Arachidonic acid metabolism

1. rxn07261, EC 2.7.8.1
   CMP + 2 H+ + Plasmenylethanolamine ⇌ CDPethanolamine + 1-Alkenyl-2-acylglycerol  (cytosol)
   Genes: 1590_._338_._peg_._2216
2. CDPethanolamine:1-alkyl-2-acylglycerol ethanolaminephosphotransferase, EC 2.7.8.1
   CDPethanolamine + 1-Alkyl-2-acylglycerol ⇌ CMP + 2 H+ + 1-Alkyl-2-acylglycerophosphoethanolamine  (cytosol)
   Genes: 1590_._338_._peg_._2216
Subsystem: Ether lipid metabolism

1. ATP:lipoate adenylyltransferase, EC 2.7.7.63
   ATP + Lipoate ⇌ PPi + Lipoyl-AMP  (cytosol)
   Genes: 1590_._338_._peg_._1011 or 1590_._338_._peg_._941
Subsystem: Lipoic acid metabolism

1. UDP galactose:undecaprenyl-phosphate galactose phosphotransferase, EC 2.7.8.6
   UDP-galactose + Undecaprenylphosphate ⇌ UMP + alpha-D-Galactosyl-diphosphoundecaprenol  (cytosol)
   Genes: 1590_._338_._peg_._2431
Subsystem: succinoglycan biosynthesis

1. rxn03921, EC 1.2.1.-
   H2O + NAD + 1-Hydroxy-2-naphthaldehyde ⇌ NADH + 2 H+ + 1-Hydroxy-2-naphthoate  (cytosol)
   Genes: 1590_._338_._peg_._1211
2. 2-formylbenzoate:NAD+ oxidoreductase, EC 1.2.1.78
   H2O + NAD + o-Formylbenzoic acid ⇌ NADH + 2 H+ + Phthalate  (cytosol)
   Genes: 1590_._338_._peg_._1211
Subsystem: Polycyclic aromatic hydrocarbon degradation

1. trans-3-Chloro-2-propene-1-ol:NAD+ oxidoreductase, EC 1.1.1.1
   NAD + trans-3-Chloro-2-propene-1-ol ⇌ NADH + H+ + 3-Chloroallyl aldehyde  (cytosol)
   Genes: 1590_._338_._peg_._151 or 1590_._338_._peg_._2079 or 1590_._338_._peg_._2228 or 1590_._338_._peg_._3057 or 1590_._338_._peg_._688 or 1590_._338_._peg_._689
2. cis-3-Chloro-2-propene-1-ol:NAD+ oxidoreductase, EC 1.1.1.1
   NAD + cis-3-Chloro-2-propene-1-ol ⇌ NADH + H+ + cis-3-Chloroallyl aldehyde  (cytosol)
   Genes: 1590_._338_._peg_._151 or 1590_._338_._peg_._2079 or 1590_._338_._peg_._2228 or 1590_._338_._peg_._3057 or 1590_._338_._peg_._688 or 1590_._338_._peg_._689
Subsystem: Chloroalkane and chloroalkene degradation

1. S-Adenosyl-L-methionine:5,7,4'-trihydroxyflavone 4'-O-methyltransferase, EC 2.1.1.75
   S-Adenosyl-L-methionine + Apigenin ⇌ S-Adenosyl-homocysteine + H+ + Acacetin  (cytosol)
   Genes: 1590_._338_._peg_._1653 or 1590_._338_._peg_._1841
Subsystem: Flavone and flavonol biosynthesis

1. (R)-Acetoin racemase, EC 5.1.2.4
   ACTN ⇌ (S)-Acetoin  (cytosol)
   Genes: 1590_._338_._peg_._2109
Subsystem: Butanoate metabolism

1. Farnesyl diphosphate:Isopentenyl diphosphate farnesyl cistransferase, EC 2.5.1.-
   Isopentenyldiphosphate + Farnesyldiphosphate → PPi + H+ + trans,trans,cis-Geranylgeranyl diphosphate  (cytosol)
   Genes: 1590_._338_._peg_._2689
Subsystem: rubber biosynthesis

1. nitrite:NADP+ oxidoreductase, EC 1.7.1.2, 1.7.1.3
   H2O + NADP + Nitrite ⇌ NADPH + H+ + Nitrate  (cytosol)
   Genes: 1590_._338_._peg_._1737
Subsystem: Nitrogen metabolism

1. dimethylallyl-diphosphate:leachianone-G 2''-dimethylallyltransferase, EC 2.5.1.71
   DMAPP + Leachianone G ⇌ PPi + H+ + Sophoraflavanone G  (cytosol)
   Genes: 1590_._338_._peg_._2148
Subsystem: sophoraflavanone G biosynthesis

1. galactitol-1-phosphate:NAD+ oxidoreductase, EC 1.1.1.251
   NAD + Galactitol 1-phosphate ⇌ NADH + L-Tagatose 6-phosphate  (cytosol)
   Genes: 1590_._338_._peg_._251
Subsystem: galactitol degradation

1. Phosphoenolpyruvate:glycerone phosphotransferase, EC 2.7.1.121
   Phosphoenolpyruvate + Glycerone ⇌ Pyruvate + Glycerone-phosphate  (cytosol)
   Genes: 1590_._338_._peg_._822 or 1590_._338_._peg_._822 or 1590_._338_._peg_._823 or (1590_._338_._peg_._824 or 1590_._338_._peg_._825)
Subsystem: glycerol degradation V

1. primary_alcohol:NAD+ oxidoreductase, EC 1.1.1.1, 1.1.1.71
   NAD + 1-Alcohol ⇌ NADH + H+ + RCHO  (cytosol)
   Genes: 1590_._338_._peg_._151 or 1590_._338_._peg_._2079 or 1590_._338_._peg_._2228 or 1590_._338_._peg_._3057 or 1590_._338_._peg_._688 or 1590_._338_._peg_._689
2. Acetyl-CoA:acetyl-CoA C-acetyltransferase, EC 2.3.1.9
   2 Acetyl-CoA → CoA + Acetoacetyl-CoA  (cytosol)
Subsystem: Fatty Acid Degradation

1. rxn11040, EC 1.1.1.343, 1.1.1.44
   NAD + 6-Phospho-D-gluconate ⇌ NADH + CO2 + D-Ribulose5-phosphate  (cytosol)
   Genes: 1590_._338_._peg_._2989 or 1590_._338_._peg_._3193
Subsystem: heterolactic fermentation

1. F(1)-ATPase, EC 3.6.3.14, 7.1.2.2
   ADP [cytosol] + Phosphate [cytosol] + 4 H+ [extracellular] ⇌ H2O [cytosol] + ATP [cytosol] + 3 H+ [cytosol]
   Genes: 1590_._338_._peg_._1107 and 1590_._338_._peg_._1108 and 1590_._338_._peg_._1109 and 1590_._338_._peg_._1110
Subsystem: ATP biosynthesis

1. alanine racemase, EC 5.1.1.1
   L-Alanine ⇌ D-Alanine  (cytosol)
   Genes: 1590_._338_._peg_._1519 or 1590_._338_._peg_._2794
2. D-AlanineD-Alanine ligase (ADP-forming), EC 6.3.2.4
   ATP + 2 D-Alanine → ADP + Phosphate + H+ + Ala-Ala  (cytosol)
Subsystem: D-Alanine metabolism

1. (S)-malate hydro-lyase (fumarate-forming), EC 4.2.1.2
   L-Malate ⇌ H2O + Fumarate  (cytosol)
   Genes: 1590_._338_._peg_._604
Subsystem: Citrate cycle (TCA cycle)

1. CTP:3-deoxy-D-manno-octulosonate cytidylyltransferase, EC 2.7.7.38
   CTP + KDO → PPi + H+ + CMP-KDO  (cytosol)
   Genes: 1590_._338_._peg_._2690
Subsystem: Lipopolysaccharide biosynthesis

1. D-lactate dehydrogenase, EC 1.1.-.-, 1.1.2.4, 1.1.5.-
   D-Lactate + Ubiquinone-8 → Pyruvate + Ubiquinol-8  (cytosol)
   Genes: 1590_._338_._peg_._1403 or 1590_._338_._peg_._2683
Subsystem: superpathway of methylglyoxal degradation

1. dihydronicotinamide adenine dinucleotide-coenzyme Q reductase, EC 1.6.5.2, 1.6.5.3, 1.6.5.9
   NADH + H+ + Ubiquinone-8 → NAD + Ubiquinol-8  (cytosol)
   Genes: 1590_._338_._peg_._703
Subsystem: aerobic respiration I (cytochrome c)

1. 2'-hydroxybiphenyl-2-sulfinate sulfohydrolase, EC 3.13.1.3
   H2O + 2'-Hydroxybiphenyl-2-sulfinate ⇌ Sulfite + 2-Biphenylol  (cytosol)
   Genes: 1590_._338_._peg_._185 or 1590_._338_._peg_._800 or 1590_._338_._peg_._803 or 1590_._338_._peg_._818
Subsystem: dibenzothiophene desulfurization

1. 3-Ketolactose galactohydrolase, EC 3.2.1.23
   H2O + 3-Ketolactose ⇌ beta-D-Glucose + 3-Keto-beta-D-galactose  (cytosol)
   Genes: 1590_._338_._peg_._320
Subsystem: lactose degradation II

1. violaxanthin-neoxanthin isomerase (epoxide-opening), EC 5.3.99.9
   Violaxanthin ⇌ Neoxanthin  (cytosol)
   Genes: 1590_._338_._peg_._1325 or 1590_._338_._peg_._1649
2. violaxanthin-neoxanthin isomerase (epoxide-opening), EC 5.3.99.9
   9'-cis-Neoxanthin ⇌ 9-cis-Violaxanthin  (cytosol)
   Genes: 1590_._338_._peg_._1325 or 1590_._338_._peg_._1649
Subsystem: Carotenoid biosynthesis

1. (Z)-phenylacetaldehyde-oxime hydro-lyase, EC 4.99.1.7
   (Z)-Phenylacetaldehyde oxime ⇌ H2O + Benzyl cyanide  (cytosol)
   Genes: 1590_._338_._peg_._1519
Subsystem: Cyanoamino acid metabolism

1. geranylgeranyl-diphosphate:isopentenyl-diphosphate transtransferase, EC 2.5.1.81
   Isopentenyldiphosphate + Geranylgeranyl diphosphate → PPi + H+ + pendp  (cytosol)
   Genes: (1590_._338_._peg_._559 or 1590_._338_._peg_._621) or 1590_._338_._peg_._560
Subsystem: ophiobolin F biosynthesis

1. Trichloroethanol:NAD+ oxidoreductase, EC 1.1.1.1
   NADH + H+ + Chloral hydrate ⇌ H2O + NAD + Trichloroethanol  (cytosol)
   Genes: 1590_._338_._peg_._151 or 1590_._338_._peg_._2079 or 1590_._338_._peg_._2228 or 1590_._338_._peg_._3057 or 1590_._338_._peg_._688 or 1590_._338_._peg_._689
Subsystem: Metabolism of xenobiotics by cytochrome P450

1. CMP-N-acetylneuraminate:alpha-N-acetylneuraminyl-2,3-beta-D-galactoside alpha-2,8-N-acetylneuraminyltransferase, EC 2.4.99.8
   CMP-N-acetylneuraminate + GM3 ⇌ CMP + H+ + GD3  (cytosol)
   Genes: 1590_._338_._peg_._2127
2. D-Galactosyl-N-acetyl-D-galactosaminyl-(N-acetylneuraminyl)-D- galactosyl-D-glucosylceramide galactohydrolase, EC 3.2.1.23
   H2O + GM1 ⇌ Galactose + GM2  (cytosol)
   Genes: 1590_._338_._peg_._320
Subsystem: Glycosphingolipid biosynthesis - ganglio series

1. 4-Carboxymuconolactone carboxy-lyase, EC 4.1.1.44
   H+ + 4-Carboxymuconolactone → CO2 + 3-oxoadipate-enol-lactone  (cytosol)
   Genes: 1590_._338_._peg_._1632 or 1590_._338_._peg_._2060
2. 4-hydroxybenzoate,NADPH:oxygen oxidoreductase (1-hydroxylating, decarboxylating), EC 1.14.13.64
   H2O + NADP + CO2 + Quinol → NADPH + O2 + 2 H+ + 4-Hydroxybenzoate  (cytosol)
Subsystem: Benzoate degradation

1. S-methylmethionine homocysteine transmethylase, EC 2.1.1.10
   Homocysteine + S-Methyl-L-methionine ⇌ 2 L-Methionine + H+  (cytosol)
   Genes: 1590_._338_._peg_._3007
Subsystem: L-methionine salvage from L-homocysteine

1. 2-Isopentenyl-diphosphate:ATP delta2-isopentenyltransferase, EC 2.5.1.-, 2.5.1.112
   ATP + DMAPP ⇌ PPi + H+ + Isopentenyl-ATP  (cytosol)
   Genes: 1590_._338_._peg_._3061
2. 2-Isopentenyl-diphosphate:ADP delta2-isopentenyltransferase, EC 2.5.1.-, 2.5.1.112
   ADP + DMAPP ⇌ PPi + H+ + Isopentenyl-ADP  (cytosol)
   Genes: 1590_._338_._peg_._3061
Subsystem: Zeatin biosynthesis

1. rxn02604, EC 3.2.1.119
   Mandelonitrile + Vicianose ⇌ H2O + (R)-Vicianin  (cytosol)
   Genes: 1590_._338_._peg_._188 or 1590_._338_._peg_._192
Subsystem: vicianin bioactivation

1. rxn04658, EC 1.2.1.-
   NADPH + H+ + N2-Acetyl-L-aminoadipyl-delta-phosphate → NADP + Phosphate + N2-Acetyl-L-aminoadipate semialdehyde  (cytosol)
   Genes: 1590_._338_._peg_._1211
Subsystem: L-lysine biosynthesis V

1. (2E,6E)-farnesyl-diphosphate lyase [(3E,6E)-alpha-farnesene-forming], EC 4.2.3.46
   Farnesyldiphosphate ⇌ PPi + H+ + alpha-Farnesene  (cytosol)
   Genes: 1590_._338_._peg_._2703
Subsystem: Sesquiterpenoid and triterpenoid biosynthesis

1. 5-fluorouridine monophosphate:diphosphate phospho-alpha-D-ribosyl-transferase, EC 2.4.2.10
   PRPP + 5-FU ⇌ PPi + 5-Fluorouridine monophosphate  (cytosol)
   Genes: 1590_._338_._peg_._950
2. 5'-deoxy-5-fluorocytidine aminohydrolase, EC 3.5.4.5
   H2O + H+ + 5'-Deoxy-5-fluorocytidine ⇌ NH3 + Doxifluridine  (cytosol)
   Genes: 1590_._338_._peg_._2130
Subsystem: Drug metabolism - other enzymes

1. AMID5, EC 3.5.1.4
   H2O + Acrylamide → NH3 + Acrylate  (cytosol)
   Genes: 1590_._338_._peg_._1584
Subsystem: Styrene degradation

1. methyloxaloacetate carboxy-lyase (2-oxobutanoate-forming), EC 4.1.1.3
   CO2 + 2-Oxobutyrate ⇌ H+ + Methyloxaloacetate  (cytosol)
   Genes: 1590_._338_._peg_._1807
Subsystem: C5-Branched dibasic acid metabolism

1. 4-Hydroxyphenylpyruvate:oxygen oxidoreductase (decarboxylating), EC 1.2.3.13
   O2 + 2 p-hydroxyphenylpyruvate ⇌ 2 CO2 + 2 4-Hydroxyphenylacetate  (cytosol)
   Genes: 1590_._338_._peg_._1022 or 1590_._338_._peg_._1421 or 1590_._338_._peg_._1423 or 1590_._338_._peg_._213 or 1590_._338_._peg_._215
2. 3,4-Dihydroxyphenylethyleneglycol:NAD+ oxidoreductase, EC 1.1.1.1
   NAD + 3,4-Dihydroxyphenylethyleneglycol ⇌ NADH + H+ + 3,4-Dihydroxymandelaldehyde  (cytosol)
   Genes: 1590_._338_._peg_._151 or 1590_._338_._peg_._2079 or 1590_._338_._peg_._2228 or 1590_._338_._peg_._3057 or 1590_._338_._peg_._688 or 1590_._338_._peg_._689
Subsystem: Tyrosine metabolism

1. ATP:Sedoheptulose 7-phosphate 1-phosphotransferase, EC 2.7.1.11
   ATP + Sedoheptulose7-phosphate ⇌ ADP + H+ + Sedoheptulose 1,7-bisphosphate  (cytosol)
   Genes: 1590_._338_._peg_._2523 or (1590_._338_._peg_._2635 or 1590_._338_._peg_._517)
Subsystem: sedoheptulose bisphosphate bypass

1. D-glucose-6-phosphate:NADP+ 1-oxidoreductase, EC 1.1.1.363, 1.1.1.49
   NADP + D-glucose-6-phosphate ⇌ NADPH + H+ + 6-phospho-D-glucono-1-5-lactone  (cytosol)
   Genes: 1590_._338_._peg_._984
Subsystem: pentose phosphate pathway (oxidative branch) I

1. D-Arabinonate hydro-lyase, EC 4.2.1.5
   D-Arabinonate ⇌ H2O + 2-Dehydro-3-deoxy-D-xylonate  (cytosol)
   Genes: 1590_._338_._peg_._846
Subsystem: superpathway of pentose and pentitol degradation

1. 4-methyl-2-oxopentanoate:NAD+ oxidoreductase (CoA-mehtylpropanoylating), EC 1.2.1.25
   NAD + CoA + 4MOP → NADH + CO2 + Isovaleryl-CoA  (cytosol)
Subsystem: L-leucine degradation I

1. UDP-N-acetyl-D-glucosamine:undecaprenyl-phosphate N-acetyl-D-glucosamine phosphotransferase, EC 2.7.8.33
   UDP-N-acetylglucosamine + Undecaprenylphosphate → UMP + Undecaprenyl diphospho N-acetyl-glucosamine  (cytosol)
Subsystem: enterobacterial common antigen biosynthesis

1. (S)-3-methyl-2-oxopentanoate:NAD+ 2-oxidoreductase (CoA-methylbutanoylating), EC 1.2.1.-, 1.2.1.25
   NAD + CoA + 3MOP → NADH + CO2 + 2-Methylbutyryl-CoA  (cytosol)
Subsystem: L-isoleucine degradation I

1. Squalene synthase, EC 2.5.1.21
   NADP + 2 PPi + H+ + Supraene → NADPH + 2 Farnesyldiphosphate  (cytosol)
Subsystem: superpathway of ergosterol biosynthesis I